Pantothenate and CoA biosynthesis in [Clostridium] sp. CAG:7 (metagenomic species pangenome msp_0079)
Subsystem of Gut microbiome atlas model msp_0079, a genome-scale metabolic model of [Clostridium] sp. CAG:7 (metagenomic species pangenome msp_0079). It holds 12 reactions.
The model file names no subsystems; reactions are grouped by the subsystem or pathway that their identifiers have in BiGG, VMH, KEGG or MetaCyc, so a group may be only a fragment of its pathway.

reaction | equation | compartment | EC | gene rule | PMID
2-Acetolactate pyruvate-lyase (carboxylating) | 2 Pyruvate + H+ -> CO2 + ALCTT | cytosol | 2.2.1.6, 4.1.3.18 | - | -
2,3-Dihydroxy-3-methylbutanoate:NADP+ oxidoreductase (isomerizing) | NADPH + H+ + ALCTT -> NADP + 2,3-Dihydroxy-isovalerate | cytosol | 1.1.1.86 | - | -
2,3-Dihydroxy-3-methylbutanoate hydro-lyase | 2,3-Dihydroxy-isovalerate -> H2O + 3-Methyl-2-oxobutanoate | cytosol | 4.2.1.9 | - | -
(R)-Pantoate:NADP+ 2-oxidoreductase | NADPH + H+ + 2-Dehydropantoate -> NADP + Pantoate | cytosol | 1.1.1.169 | - | -
ATP:pantothenate 4'-phosphotransferase | ATP + Pantetheine -> ADP + Phosphopantetheine | cytosol | 2.7.1.33, 2.7.1.34 | - | -
ATP:pantetheine-4'-phosphate adenylyltransferase | ATP + Phosphopantetheine <-> PPi + Dephospho-CoA | cytosol | 2.7.7.3 | - | -
ATP:dephospho-CoA 3'-phosphotransferase | ATP + Dephospho-CoA -> ADP + CoA | cytosol | 2.7.1.24 | - | -
ATP:pantothenate 4'-phosphotransferase | ATP + N-Pantothenoylcysteine <-> ADP + (R)-4'-Phosphopantothenoyl-L-cysteine | cytosol | 2.7.1.33 | - | -
N-[(R)-4'-Phosphopantothenoyl]-L-cysteine carboxy-lyase | H+ + (R)-4'-Phosphopantothenoyl-L-cysteine -> CO2 + Phosphopantetheine | cytosol | 4.1.1.36 | - | -
CoA:apo-[acyl-carrier-protein] pantetheinephosphotransferase | CoA + apo-ACP -> Adenosine 3-5-bisphosphate + ACP | cytosol | 2.7.8.7 | - | -
ATP:pantothenate 4'-phosphotransferase | ATP + PAN -> ADP + 4-phosphopantothenate | cytosol | 2.7.1.33 | - | -
phosphopantothenate-cysteine ligase | CTP + L-Cysteine + 4-phosphopantothenate -> PPi + CMP + (R)-4'-Phosphopantothenoyl-L-cysteine | cytosol | 6.3.2.5 | - | -